Ralstonia_solanacearum_GMI1000_SEED_model (cdanielmachado/carveme_paper): Xylene degradation
Organism: Ralstonia pseudosolanacearum GMI1000
3 reactions and 3 genes.
The model file names no subsystems; reactions are grouped by the subsystem or pathway that their identifiers have in BiGG, VMH, KEGG or MetaCyc, so a group may be only a fragment of its pathway.

reaction | equation | compartment | EC | gene rule | PMID
rxn03610_c0: 4-hydroxy-2-oxopentanoate aldolase(p-xylene) | Pyruvate + Propanal ⇌ 4-Hydroxy-2-oxohexanoate | cytosol_0 | 4.1.3.-, 4.1.3.39, 4.1.3.43 | WP_011004192.1 or RS_RS21420 | -
rxn03665_c0: 2-Hydroxy-6-oxo-7-methylocta-2,4-dienoate acylhydrolase | H2O + 2-Hydroxy-6-oxo-7-methylocta-2,4-dienoate ⇌ H+ + Oxopent-4-enoate + Isobutyrate | cytosol_0 | 3.7.1.- | RS_RS20080 | -
rxn03486_c0: 2-hydroxymuconic semi-aldehyde (m-xylene) | Acetate + H+ + Oxopent-4-enoate ⇌ H2O + 2-Hydroxy-6-oxo-hept-2,4-dienoate | cytosol_0 | 3.7.1.- | RS_RS20080 | -

Genes: WP_011004192.1, RS_RS21420, RS_RS20080